A KEGG organism pathway
Organism: Synechocystis sp. PCC 7338 (Prokaryotes > Bacteria > Cyanobacteriota > Synechocystis)
Genes are placed on KEGG's reference pathway by orthology. The organism may not use every step.
Only part of this genome's gene assignments is listed here.

[Genes]
- HTZ78_13145: allophycocyanin alpha subunit [K02092]
- apcB (HTZ78_13140): allophycocyanin beta subunit [K02093]
- apcB (HTZ78_08600): phycobilisome core component [K02097]
- cpcA (HTZ78_01690): phycocyanin alpha chain [K02284]
- HTZ78_01695: phycocyanin-associated rod linker protein [K02286]
- HTZ78_01700: phycocyanin-associated rod linker protein [K02286]
- HTZ78_01705: phycocyanin-associated, rod [K02287]
- HTZ78_06190: phycobilisome rod-core linker protein [K02290]
- HTZ78_15220: phycobilisome rod-core linker protein [K02290]

The pathway described above: Photosynthesis - antenna proteins - Synechocystis sp. PCC 7338
KEGG pathway synh00196
Class: Metabolism > Energy metabolism
